# Phosphotransferase system (PTS) - Listeria monocytogenes WSLC1001 (serotype 1/2a)
KEGG pathway lmow02060
Organism: Listeria monocytogenes WSLC1001 (serotype 1/2a) (Prokaryotes > Bacteria > Bacilli > Listeria)
Projected from a reference pathway through KEGG orthologs, so not all of it need apply to this organism.
Class: Environmental Information Processing > Membrane transport

## Interactions and regulation (reference wiring, genes placed by orthology)
AX10_13585 [ptsI] activates AX10_13580 [ptsH] by phosphorylation.
AX10_13580 [ptsH] activates AX10_13660 [crr], AX10_13750 [bglF] group (AX10_13750 [bglF], AX10_08610 [bglF], AX10_12235 [bglF], AX10_08045 [bglF], AX10_08120 [bglF]), the complex of AX10_00350 [treB] + AX10_13660 [crr], the complex of AX10_10065 [celB] group (AX10_10065 [celB], AX10_08645 [celB], AX10_10425 [celB], AX10_12915 [celB], AX10_07575 [celB], AX10_07715 [celB], AX10_13060 [celB], AX10_13140 [celB], AX10_08000 [celB], AX10_08100 [celB]) + AX10_10070 [celA] group (AX10_10070 [celA], AX10_10430 [celA], AX10_02810 [celA], AX10_12910 [celA], AX10_07570 [celA], AX10_13135 [celA], AX10_07995 [celA], AX10_08095 [celA], AX10_05930 [celA], AX10_14055 [celA]) + AX10_10080 [celC] group (AX10_10080 [celC], AX10_02805 [celC], AX10_12905 [celC], AX10_07580 [celC], AX10_13145 [celC], AX10_05585 [celC], AX10_08010 [celC], AX10_08085 [celC]), AX10_08170 [cmtB]/AX10_08180 [mtlA], the complex of AX10_08595 [manZ]/AX10_12445 [manZ]/AX10_08965 [manZ] + AX10_08590 [manY]/AX10_12450 [manY]/AX10_08960 [manY] + AX10_08580 [manXa] group (AX10_08580 [manXa], AX10_12460 [manXa], AX10_04225 [manXa], AX10_08955 [manX]), the complex of srlE + AX10_11230 [srlB] + srlA, the complex of AX10_04730 [gatB]/AX10_07480 [gatB]/AX10_11055 [gatB] + gatC/AX10_04725 [gatC]/AX10_11060 [gatC] + AX10_04735 [gatA]/AX10_07485 [gatA]/AX10_11035 [gatA], the complex of AX10_07390 [ulaA]/AX10_04095 [ulaA] + AX10_04105 [ulaC]/AX10_07400 [ulaC] + AX10_07395 [ulaB]/AX10_04100 [ulaB] and the complex of AX10_04240 [gfrD] + AX10_04245 [gfrC] + AX10_04250 [gfrB] by phosphorylation.
AX10_13660 [crr] is linked to D-Glucose 6-phosphate (relation type not given).
The complex of AX10_08595 [manZ]/AX10_12445 [manZ]/AX10_08965 [manZ] + AX10_08590 [manY]/AX10_12450 [manY]/AX10_08960 [manY] + AX10_08580 [manXa] group is linked to D-Mannose 6-phosphate (relation type not given).
AX10_13660 [crr] is linked to Maltose 6'-phosphate/D-Glucose 6-phosphate (relation type not given).
The complex of AX10_04240 [gfrD] + AX10_04245 [gfrC] + AX10_04250 [gfrB] is linked to Fructoselysine 6-phosphate/Glucoselysine-6-phosphate (relation type not given).
AX10_13750 [bglF] group is linked to Arbutin 6-phosphate/Salicin 6-phosphate (relation type not given).
AX10_13660 [crr] is linked to Arbutin 6-phosphate/Salicin 6-phosphate/6-Phospho-beta-D-glucosyl-(1,4)-D-glucose (relation type not given).
AX10_13660 [crr] is linked to N-Acetylmuramic acid 6-phosphate (relation type not given).
The complex of AX10_00350 [treB] + AX10_13660 [crr] is linked to alpha,alpha'-Trehalose 6-phosphate (relation type not given).
The complex of AX10_04730 [gatB]/AX10_07480 [gatB]/AX10_11055 [gatB] + gatC/AX10_04725 [gatC]/AX10_11060 [gatC] + AX10_04735 [gatA]/AX10_07485 [gatA]/AX10_11035 [gatA] is linked to Galactitol 1-phosphate (relation type not given).
The complex of srlE + AX10_11230 [srlB] + srlA is linked to Sorbitol 6-phosphate (relation type not given).
AX10_08170 [cmtB]/AX10_08180 [mtlA] is linked to D-Mannitol 1-phosphate (relation type not given).
The complex of AX10_07390 [ulaA]/AX10_04095 [ulaA] + AX10_04105 [ulaC]/AX10_07400 [ulaC] + AX10_07395 [ulaB]/AX10_04100 [ulaB] is linked to L-Ascorbate 6-phosphate (relation type not given).
The complex of AX10_10065 [celB] group + AX10_10070 [celA] group + AX10_10080 [celC] group is linked to N,N'-Diacetylchitobiose 6'-phosphate/6-Phospho-beta-D-glucosyl-(1,4)-D-glucose (relation type not given).
AX10_13580 [ptsH] activates AX10_10565 [fruA] group (AX10_10565 [fruA], AX10_10700 [fruA], AX10_05650 [fruA], AX10_04960 [fruA], AX10_07840 [fruA], AX10_10340 [fruA], AX10_10560 [fruAb], AX10_04965 [fruAb], AX10_10695 [fruAb], AX10_04970 [fruB], AX10_10335 [fruB], AX10_10555 [fruB], AX10_10690 [fruB], AX10_11680 [fruB]) by phosphorylation.
D-Glucose is linked to AX10_13660 [crr] (relation type not given).
D-Mannose is linked to the complex of AX10_08595 [manZ]/AX10_12445 [manZ]/AX10_08965 [manZ] + AX10_08590 [manY]/AX10_12450 [manY]/AX10_08960 [manY] + AX10_08580 [manXa] group (relation type not given).
AX10_04720 [fruK]/AX10_05655 [fruK] is linked to beta-D-Fructose 1,6-bisphosphate (relation type not given).
Maltose/D-Glucose is linked to AX10_13660 [crr] (relation type not given).
Fructoselysine/Glucoselysine is linked to the complex of AX10_04240 [gfrD] + AX10_04245 [gfrC] + AX10_04250 [gfrB] (relation type not given).
Arbutin/Salicin is linked to AX10_13750 [bglF] group (relation type not given).
Arbutin/Salicin/Cellobiose is linked to AX10_13660 [crr] (relation type not given).
alpha,alpha-Trehalose is linked to the complex of AX10_00350 [treB] + AX10_13660 [crr] (relation type not given).
N-Acetylmuramate is linked to AX10_13660 [crr] (relation type not given).
D-Sorbitol is linked to the complex of srlE + AX10_11230 [srlB] + srlA (relation type not given).
Galactitol is linked to the complex of AX10_04730 [gatB]/AX10_07480 [gatB]/AX10_11055 [gatB] + gatC/AX10_04725 [gatC]/AX10_11060 [gatC] + AX10_04735 [gatA]/AX10_07485 [gatA]/AX10_11035 [gatA] (relation type not given).
Mannitol is linked to AX10_08170 [cmtB]/AX10_08180 [mtlA] (relation type not given).
Ascorbate is linked to the complex of AX10_07390 [ulaA]/AX10_04095 [ulaA] + AX10_04105 [ulaC]/AX10_07400 [ulaC] + AX10_07395 [ulaB]/AX10_04100 [ulaB] (relation type not given).
Cellobiose/Chitobiose is linked to the complex of AX10_10065 [celB] group + AX10_10070 [celA] group + AX10_10080 [celC] group (relation type not given).

## Genes
AX10_13585: phosphoenolpyruvate-protein phosphotransferase [K08483; EC 2.7.3.9]
AX10_13580: phosphocarrier protein HPr [K02784]
AX10_13660: PTS glucose transporter subunit IIA [K02777; EC 2.7.1.-]
AX10_13750: PTS beta-glucoside transporter subunit IIABC [K02757; EC 2.7.1.-]
AX10_08610: PTS beta-glucoside transporter subunit IIABC [K02757; EC 2.7.1.-]
AX10_12235: PTS beta-glucoside transporter subunit IIABC [K02757; EC 2.7.1.-]
AX10_08045: PTS beta-glucoside transporter subunit IIA [K02757; EC 2.7.1.-]
AX10_08120: PTS glucose transporter subunit IIA [K02757; EC 2.7.1.-]
AX10_00350: PTS maltose transporter subunit IIBC [K02819; EC 2.7.1.201]
AX10_08170: PTS mannitol transporter subunit IIA [K02798; EC 2.7.1.197]
AX10_08180: PTS mannitol transporter subunit IIB [K02800; EC 2.7.1.197]
AX10_10080: PTS sugar transporter subunit IIA [K02759; EC 2.7.1.196, 2.7.1.205]
AX10_02805: PTS mannose transporter subunit IIA [K02759; EC 2.7.1.196, 2.7.1.205]
AX10_12905: PTS lactose transporter subunit IIA [K02759; EC 2.7.1.196, 2.7.1.205]
AX10_07580: PTS mannose transporter subunit IIA [K02759; EC 2.7.1.196, 2.7.1.205]
AX10_13145: PTS lactose transporter subunit IIA [K02759; EC 2.7.1.196, 2.7.1.205]
AX10_05585: PTS beta-glucoside transporter subunit IIA [K02759; EC 2.7.1.196, 2.7.1.205]
AX10_08010: PTS cellobiose transporter subunit IIA [K02759; EC 2.7.1.196, 2.7.1.205]
AX10_08085: PTS dihydroxyacetone transporter [K02759; EC 2.7.1.196, 2.7.1.205]
AX10_10070: PTS system transporter subunit IIB [K02760; EC 2.7.1.196, 2.7.1.205]
AX10_10430: PTS chitobiose transporter subunit IIB [K02760; EC 2.7.1.196, 2.7.1.205]
AX10_02810: PTS cellobiose transporter subunit IIB [K02760; EC 2.7.1.196, 2.7.1.205]
AX10_12910: PTS beta-glucoside transporter subunit IIB [K02760; EC 2.7.1.196, 2.7.1.205]
AX10_07570: PTS lactose transporter subunit IIB [K02760; EC 2.7.1.196, 2.7.1.205]
AX10_13135: PTS lactose transporter subunit IIB [K02760; EC 2.7.1.196, 2.7.1.205]
AX10_07995: PTS lactose transporter subunit IIB [K02760; EC 2.7.1.196, 2.7.1.205]
AX10_08095: PTS lactose transporter subunit IIB [K02760; EC 2.7.1.196, 2.7.1.205]
AX10_05930: PTS beta-glucoside transporter subunit IIB [K02760; EC 2.7.1.196, 2.7.1.205]
AX10_14055: PTS lactose transporter subunit IIBC [K02760; EC 2.7.1.196, 2.7.1.205]
AX10_10065: PTS lactose transporter subunit IIC [K02761]
AX10_08645: PTS beta-glucoside transporter subunit IIC [K02761]
AX10_10425: PTS cellobiose transporter subunit IIC [K02761]
AX10_12915: PTS beta-glucoside transporter subunit IIC [K02761]
AX10_07575: PTS lactose transporter subunit IIC [K02761]
AX10_07715: PTS cellobiose transporter subunit IIC [K02761]
AX10_13060: oligo-beta-mannoside permease IIC protein [K02761]
AX10_13140: PTS cellobiose transporter subunit IIC [K02761]
AX10_08000: PTS cellobiose transporter subunit IIC [K02761]
AX10_08100: PTS cellobiose transporter subunit IIC [K02761]
AX10_08580: PTS fructose transporter subunit IIA [K02793; EC 2.7.1.191]
AX10_12460: PTS mannose transporter subunit IID [K02793; EC 2.7.1.191]
AX10_04225: PTS mannose transporter subunit IIA [K02793; EC 2.7.1.191]
AX10_08955: PTS mannose transporter subunit IIAB [K02794; EC 2.7.1.191]
AX10_08590: PTS sorbose transporter subunit IIC [K02795]
AX10_12450: PTS mannose transporter subunit IIC [K02795]
AX10_08960: PTS mannose transporter subunit IIC [K02795]
AX10_08595: PTS fructose transporter subunit IID [K02796]
AX10_12445: PTS mannose transporter subunit IID [K02796]
AX10_08965: PTS mannose transporter subunit IID [K02796]
AX10_04250: PTS sugar transporter [K19507; EC 2.7.1.-]
AX10_04245: PTS sugar transporter [K19508]
AX10_04240: PTS mannose transporter subunit IID [K19509]
AX10_11230: PTS sorbitol transporter subunit IIA [K02781; EC 2.7.1.198]
srlE (AX10_11235): PTS sorbitol transporter subunit IIB [K02782; EC 2.7.1.198]
srlA (AX10_11240): PTS sorbitol transporter subunit IIC [K02783]
AX10_04735: PTS galactitol transporter subunit IIA [K02773; EC 2.7.1.200]
AX10_07485: PTS fructose transporter subunit IIA [K02773; EC 2.7.1.200]
AX10_11035: PTS fructose transporter subunit IIA [K02773; EC 2.7.1.200]
AX10_04730: PTS galactitol transporter subunit IIB [K02774; EC 2.7.1.200]
AX10_07480: PTS galactitol transporter subunit IIB [K02774; EC 2.7.1.200]
AX10_11055: PTS galactitol transporter subunit IIB [K02774; EC 2.7.1.200]
AX10_04725: PTS galactitol transporter subunit IIC [K02775]
gatC (AX10_07475): PTS galactitol transporter subunit IIC [K02775]
AX10_11060: PTS galactitol transporter subunit IIC [K02775]
AX10_04105: sugar-transporter [K02821; EC 2.7.1.194]
AX10_07400: PTS sugar transporter subunit IIA [K02821; EC 2.7.1.194]
AX10_07395: PTS ascorbate transporter subunit IIB [K02822; EC 2.7.1.194]
AX10_04100: PTS lactose transporter subunit IIB [K02822; EC 2.7.1.194]
AX10_07390: PTS ascorbate transporter subunit IIC [K03475]
AX10_04095: PTS ascorbate transporter subunit IIC [K03475]
AX10_10565: FruA [K02770; EC 2.7.1.202]
AX10_10700: FruA [K02770; EC 2.7.1.202]
AX10_05650: PTS fructose transporter subunit IIC [K02770; EC 2.7.1.202]
AX10_04960: FruA [K02770; EC 2.7.1.202]
AX10_07840: PTS fructose transporter subunit IIABC [K02770; EC 2.7.1.202]
AX10_10340: PTS fructose transporter subunit IIB [K02770; EC 2.7.1.202]
AX10_10560: PTS fructose transporter subunit IIB [K02769; EC 2.7.1.202]
AX10_04965: PTS fructose transporter subunit IIB [K02769; EC 2.7.1.202]
AX10_10695: PTS fructose transporter subunit IIB [K02769; EC 2.7.1.202]
AX10_04970: PTS fructose transporter subunit IIA [K02768; EC 2.7.1.202]
AX10_10335: PTS sugar transporter subunit IIA [K02768; EC 2.7.1.202]
AX10_10555: FryA [K02768; EC 2.7.1.202]
AX10_10690: PTS mannose transporter subunit IIAB [K02768; EC 2.7.1.202]
AX10_11680: PTS fructose transporter subunit IIA [K02768; EC 2.7.1.202]
AX10_04720: carbohydrate kinase [K00882; EC 2.7.1.56]
AX10_05655: phosphofructokinase [K00882; EC 2.7.1.56]
